Methylophilus (asaldivar93/cobra): Reactions with no subsystem (part 5 of 6)
Organism: an organism or community that the file does not name
1122 reactions and 2573 genes.

723. _PROLINE_RACEMASE_RXN_Meus
   L-Proline -> (2R)-pyrrolidine-2-carboxylic acid  (cytosol)
   Genes: G-9587

724. _12141_RXN_Meus
   (2R)-pyrrolidine-2-carboxylic acid + a PrdC protein with thiol/selenol residues <-> 5-Aminopentanoate + a PrdC protein with a selenide-sulfide bridge  (cytosol)
   Genes: G-88 or G-320

725. _SPONTPRO_RXN_Meus
   L-Glutamate 5-semialdehyde <-> PROTON cy + H2O + (2S)-3,4-dihydro-2H-pyrrole-2-carboxylate  (cytosol)

726. _24_DIAMINOPENTANOATE_DEHYDROGENASE_RXN_Meus
   (2R,4S)-2,4-diaminopentanoate + H2O + NAD+ <-> (2R)-2-amino-4-oxopentanoate + Ammonia + NADH + PROTON cy  (cytosol)
   Genes: G-11571

727. _AKPTHIOL_RXN_Meus
   CoA + (2R)-2-amino-4-oxopentanoate -> Acetyl-CoA + D-Alanine  (cytosol)
   Genes: G-11572 or G-11573

728. _RXN_8807_Meus
   Succinate + Acetyl-CoA -> Succinyl-CoA + Acetate  (cytosol)
   Genes: G-10131 or G-10253 or G-15976 or G-17807

729. _METHYLMALONYL_COA_MUT_RXN_Meus
   Succinyl-CoA <-> (R)-Methylmalonyl-CoA  (cytosol)
   Genes: G-9958 or G-9957 or G-10362 or G-10487 or G-10486 or G-15077 or G-15078 or HS07322 or EG11444

730. _METHYLMALONYL_COA_EPIM_RXN_Meus
   (R)-Methylmalonyl-CoA <-> (S)-Methylmalonyl-CoA  (cytosol)
   Genes: G-9956 or G-10485 or G-15072 or HS13124 or G-43891

731. _SUCCCOASYN_RXN_Meus
   Succinate + CoA + ATP <-> Succinyl-CoA + ADP + Phosphate  (cytosol)
   Genes: G-10133 or G-10132 or G-10138 or G-10137 or HS08877 or HS06116 or G185E-5106 or G185E-5107 or G-18025 or G-18026 or EG10981 or EG10982

732. _RXN0_5055_Meus
   Acetyl-CoA + a [carboxyl-carrier protein dimer]-N6-carboxybiotinyl-L-lysine <-> Malonyl-CoA + a [biotin carboxyl-carrier-protein dimer]-N6-biotinyl-L-lysine  (cytosol)
   Genes: HS05598 or HS01211 or G185E-7559 or G185E-6463 or G-10369 or G-10368 or G-10367 or G-15073 or G-15074 or G-10474 or G-10475 or G-10476 or AT2G38040 or ATCG00500 or EG10217 or EG11647

733. _BIOTIN_CARBOXYL_RXN_Meus
   a [biotin carboxyl-carrier-protein dimer]-N6-biotinyl-L-lysine + Bicarbonate + ATP -> Phosphate + a [carboxyl-carrier protein dimer]-N6-carboxybiotinyl-L-lysine + ADP + PROTON cy  (cytosol)
   Genes: HS05598 or HS01211 or G-10369 or G-10368 or G-10367 or G-15076 or G-10474 or G-10475 or G-10476 or AT5G35360 or EG10276

734. _RXN_19338_Meus
   2 [corrinoid adenosyltranferase]-cob(II)inamide + FADH2 <-> 2 [corrinoid adenosyltranferase]-cob(I)inamide + FAD + 2 PROTON cy  (cytosol)
   Genes: G-10061 or G-11346

735. _RXN_19343_Meus
   2 ATP + 2 [corrinoid adenosyltranferase]-cob(I)inamide -> 2 5'-deoxy-5'-adenosylcobinamide + 2 a + 2 Inorganic triphosphate  (cytosol)
   Genes: G-10061 or G-11346

736. _R346_RXN_Meus
   5'-deoxy-5'-adenosylcobinamide + H2O -> (2R)-(-)-2-hydroxypropylamine + Adenosyl-cobyric acid  (cytosol)
   Genes: G-11339 or G-11342

737. _63110_RXN_Meus
   (2R)-(-)-2-hydroxypropylamine + Adenosyl-cobyric acid + ATP -> PROTON cy + ADP + Phosphate + 5'-deoxy-5'-adenosylcobinamide  (cytosol)

738. _PREPHENATEDEHYDRAT_RXN_Meus
   PROTON cy + Prephenate -> 2-oxo-3-phenylpropanoate + H2O + CO2  (cytosol)
   Genes: G-287 or G-14927 or EG10707

739. _231180_RXN_Meus
   Acetyl-CoA + Malonyl-[acyl-carrier protein] + PROTON cy <-> an acetoacetyl-[acp] + CoA + CO2  (cytosol)
   Genes: G-8322 or G185E-6762 or G-15300 or EG10277

740. _RXN_9514_Meus
   an acetoacetyl-[acp] + NADPH + PROTON cy <-> (R)-3-Hydroxybutanoyl-[acyl-carrier protein] + NADP+  (cytosol)
   Genes: AT1G24360 or G185E-6762 or HS03575 or HS07256 or EG11318

741. _4_2_1_58_RXN_Meus
   (R)-3-Hydroxybutanoyl-[acyl-carrier protein] <-> H2O + trans-but-2-enoyl-[acp]  (cytosol)
   Genes: G185E-6762 or G66-33210 or EG11284

742. _RXN_9657_Meus
   trans-but-2-enoyl-[acp] + NADH + PROTON cy <-> Butyryl-ACP (n-C4:0ACP) + NAD+  (cytosol)
   Genes: G-10792 or G185E-6762 or G-15301 or G-15302 or EG11528

743. _KYNURENINE_3_MONOOXYGENASE_RXN_Meus
   L Kynurenine + O2 + NADPH + PROTON cy -> 3 Hydroxy L kynurenine + H2O + NADP+  (cytosol)
   Genes: YBL098W or HS04082 or G-44444

744. _3_HYDROXY_KYNURENINASE_RXN_Meus
   3 Hydroxy L kynurenine + H2O -> PROTON cy + 3 Hydroxyanthranilate + L-Alanine  (cytosol)
   Genes: YLR231C or G-11454 or HS03952

745. _113116_RXN_Meus
   3 Hydroxyanthranilate + O2 -> (E,E)-2-amino-3-(3-oxoprop-1-enyl)but-2-enedioate  (cytosol)
   Genes: YJR025C or G-10161 or HS08749 or G-12004

746. _RXN_5721_Meus
   (E,E)-2-amino-3-(3-oxoprop-1-enyl)but-2-enedioate -> Quinolinate + H2O + PROTON cy  (cytosol)

747. _ASPDECARBOX_RXN_Meus
   PROTON cy + 1-deoxy-1-(N6-lysino)-D-fructose -> Beta-Alanine + CO2  (cytosol)
   Genes: G-9457 or EG11747

748. _SAMDECARB_RXN_Meus
   (S)-S-adenosyl-L-methionine + PROTON cy -> CO2 + S-Adenosylmethioninamine  (cytosol)
   Genes: G-8991 or HS04667 or YOL052C or EG10962

749. _SPERMIDINESYN_RXN_Meus
   Putrescine + S-Adenosylmethioninamine <-> PROTON cy + Spermidine + 5-Methylthioadenosine  (cytosol)
   Genes: G-275 or HS04027 or YPR069C or EG10963

750. _RXN0_5217_Meus
   1,5-Diaminopentane + S-Adenosylmethioninamine <-> PROTON cy + N-3-aminopropyl-1,5-diaminopentane + 5-Methylthioadenosine  (cytosol)
   Genes: EG10963

751. _ORNDECARBOX_RXN_Meus
   PROTON cy + Ornithine -> CO2 + Putrescine  (cytosol)
   Genes: G-19 or HS03935 or G-11436 or G-11437 or G-11438 or YKL184W or EG10964 or EG10961

752. _RXN0_3901_Meus
   Putrescine + L-Glutamate + ATP <-> PROTON cy + N(5)-(4-aminobutyl)-L-glutamine + ADP + Phosphate  (cytosol)
   Genes: G6644

753. _RXN0_3921_Meus
   N(5)-(4-aminobutyl)-L-glutamine + H2O + O2 -> Gamma-glutamyl-gamma-butyraldehyde + Hydrogen peroxide + Ammonia  (cytosol)
   Genes: EG11822

754. _RXN0_3922_Meus
   Gamma-glutamyl-gamma-butyraldehyde + NAD+ + H2O -> Gamma-glutamyl-gamma aminobutyric acid + NADH + 2 PROTON cy  (cytosol)
   Genes: EG10036

755. _RXN0_3942_Meus
   Gamma-glutamyl-gamma aminobutyric acid + H2O -> L-Glutamate + 4-Aminobutanoate  (cytosol)
   Genes: G6645

756. _GABATRANSAM_RXN_Meus
   4-Aminobutanoate + 2-Oxoglutarate <-> Succinic semialdehyde + L-Glutamate  (cytosol)
   Genes: G-8992 or HS02477 or YGR019W or G-11472 or G6646 or EG10361

757. _RXN_15003_Meus
   L-Glutamate + LysW-C-Terminal-L-Glutamate + ATP -> LysW-L-glutamate + ADP + Phosphate + PROTON cy  (cytosol)
   Genes: G-17812

758. _RXN_15005_Meus
   LysW-L-glutamate + ATP -> LysW-L-glutamate-5-phosphate + ADP  (cytosol)
   Genes: G-17813

759. _N_CARBAMOYLPUTRESCINE_AMIDASE_RXN_Meus
   2 PROTON cy + N-Carbamoylputrescine + H2O -> Putrescine + CO2 + Ammonia  (cytosol)
   Genes: G-1261 or G-37 or G-15133

760. _PUTTRANSAM_RXN_Meus
   Putrescine + 2-Oxoglutarate -> 4-Aminobutanal + L-Glutamate  (cytosol)
   Genes: G7596

761. _AMINOBUTDEHYDROG_RXN_Meus
   4-Aminobutanal + NAD+ + H2O -> 4-Aminobutanoate + NADH + 2 PROTON cy  (cytosol)
   Genes: G-5 or AT3G48170 or HS06992 or EG10036 or G6755

762. _ARGDECARBOX_RXN_Meus
   PROTON cy + L-Arginine -> CO2 + Agmatine  (cytosol)
   Genes: G-273 or G-7 or G-11428 or G-11429 or G-11430 or G-11431 or G-11432 or G-14582 or G-15131 or HS06971 or EG11501 or EG10959

763. _AGMATINE_DEIMINASE_RXN_Meus
   H2O + Agmatine -> Ammonia + N-Carbamoylputrescine  (cytosol)
   Genes: G-1821 or G-29 or G-15132

764. _AGMATIN_RXN_Meus
   H2O + Agmatine -> Urea + Putrescine  (cytosol)
   Genes: G-274 or HS04051 or EG10960

765. _PRPPSYN_RXN_Meus
   D-Ribose 5-phosphate + ATP <-> PROTON cy + 5-Phospho-alpha-D-ribose 1-diphosphate + AMP  (cytosol)
   Genes: G-157 or HS07410 or HS02317 or HS11931 or EG10774

766. _HOMOSERDEHYDROG_RXN_Meus
   L-Aspartate 4-semialdehyde + NADH + PROTON cy <-> L-Homoserine + NAD+  (cytosol)
   Genes: EG10590 or EG10998

767. _HOMOSERINE_O_ACETYLTRANSFERASE_RXN_Meus
   L-Homoserine + Acetyl-CoA <-> O Acetyl L homoserine + CoA  (cytosol)
   Genes: YNL277W or G-7084 or G-7144 or G-15490

768. _ACETYLHOMOSER_CYS_RXN_Meus
   O Acetyl L homoserine + Hydrogen sulfide -> PROTON cy + L-Homocysteine + Acetate  (cytosol)
   Genes: YLR303W or G-7085 or G18NG-10215

769. _HOMOCYSMET_RXN_Meus
   5 Methyltetrahydropteroyltri L glutamate + L-Homocysteine -> Tetrahydropteroyltri L glutamate + L-Methionine  (cytosol)
   Genes: YER091C or G-7121 or AT5G17920 or AT3G03780 or G-9131 or G18NG-10711 or G-11130 or EG10584

770. _RXN_16165_Meus
   formylmethionine tRNA + L-Methionine + ATP <-> L-methionyl-tRNAfmet + Diphosphate + AMP  (cytosol)
   Genes: EG10586

771. _METHIONINE__TRNA_LIGASE_RXN_Meus
   TRNA(Met) + L-Methionine + ATP <-> L-Methionyl-tRNA (Met) + Diphosphate + AMP  (cytosol)
   Genes: EG10586

772. _S_ADENMETSYN_RXN_Meus
   ATP + L-Methionine + H2O <-> (S)-S-adenosyl-L-methionine + Phosphate + Diphosphate  (cytosol)
   Genes: YLR180W or YDR502C or AT1G02500 or G-6542 or G-9126 or G-10634 or G-11129 or HP0197 or HS07715 or HS09847 or HS00531 or EG10589

773. _HEMN_RXN_Meus
   Coproporphyrinogen III + 2 (S)-S-adenosyl-L-methionine -> 2 CO2 + 2 5'-Deoxyadenosine + 2 L-Methionine + Protoporphyrinogen IX  (cytosol)
   Genes: G-44425 or EG11836

774. _RXN_10620_Meus
   (S)-S-adenosyl-L-methionine + De-hypoxanthine futalosine <-> Cyclic de-hypoxanthine futalosine + L-Methionine + 5'-Deoxyadenosine + PROTON cy  (cytosol)
   Genes: G-11331 or G-17732 or G-17740 or G-17741 or G-17744

775. _PYRIMSYN1_RXN_Meus
   (S)-S-adenosyl-L-methionine + 5-Aminoimidazole ribonucleotide <-> 4-Amino-2-methyl-5-phosphomethylpyrimidine + 5'-Deoxyadenosine + L-Methionine + Formate + Carbon monoxide + 3 PROTON cy  (cytosol)
   Genes: AT2G29630 or G-11356 or BSU08790 or EG11585

776. _PYRIMSYN3_RXN_Meus
   4-Amino-2-methyl-5-phosphomethylpyrimidine + ATP <-> 2-Methyl-4-amino-5-hydroxymethylpyrimidine diphosphate + ADP  (cytosol)
   Genes: AT1G22940 or BSU11710 or G3O-33466 or G3O-34143 or G7135

777. _RXN_12611_Meus
   (2R,5Z)-4-methyl-5-[2-(phosphonatooxy)ethylidene]-2,5-dihydro-1,3-thiazole-2-carboxylate + 2-Methyl-4-amino-5-hydroxymethylpyrimidine diphosphate + 2 PROTON cy <-> Thiamin monophosphate + CO2 + Diphosphate  (cytosol)
   Genes: EG11586

778. _THI_P_KIN_RXN_Meus
   Thiamin monophosphate + ATP -> Thiamine diphosphate + ADP  (cytosol)
   Genes: BSU05900 or G6234

779. _RXN_15732_Meus
   2 Fe4S4(+) + 6-hydroxymethyl dihydropterin + A(H2) + 2 1-{4-[(6S,6aR,7R)-3-amino-6,7-dimethyl-1-oxo-1,2,5,6,6a,7-hexahydroimidazo[1,5-f]pteridin-8(9H)-yl]phenyl}-1-deoxy-5-O-(5-O-{[(1S)-1,3-dicarboxypropoxy](hydroxy)phosphoryl}-alpha-D-ribofuranosyl)-D-ribitol + 2 (S)-S-adenosyl-L-methionine <-> 2 Fe4S4(2+) + A + 2 5'-Deoxyadenosine + 2 7,8-dihydromethanopterin + 2 2-amino-6-[1-hydroxyethyl]-7-methyl-7,8-dihydropterin + 2 L-Methionine  (cytosol)
   Genes: G-34504

780. _RXN_15555_Meus
   7,8-dihydromethanopterin + A(H2) <-> 5,6,7,8-tetrahydromethanopterin + A  (cytosol)
   Genes: G-27163

781. _RXN_10010_Meus
   CPD-16955 + A(H2) <-> CPD-10767 + A  (cytosol)

782. _RXN_10011_Meus
   CPD-10767 + H2O -> CPD-10768 + Phosphate  (cytosol)

783. _RXN_10012_Meus
   CPD-10768 + 5-Phospho-alpha-D-ribose 1-diphosphate <-> CPD-10770 + Diphosphate  (cytosol)

784. _RXN_10013_Meus
   CPD-10770 + ATP <-> CPD-10771 + AMP  (cytosol)

785. _RXN_10014_Meus
   CPD-10771 + (S)-2-Hydroxyglutarate <-> 7,8-dihydromethanopterin + Diphosphate  (cytosol)

786. _RXN_2882_Meus
   Formaldehyde + 5,6,7,8-tetrahydromethanopterin -> 1-{4-[(6S,6aR,7R)-3-amino-6,7-dimethyl-1-oxo-1,2,5,6,6a,7-hexahydroimidazo[1,5-f]pteridin-8(9H)-yl]phenyl}-1-deoxy-5-O-(5-O-{[(1S)-1,3-dicarboxypropoxy](hydroxy)phosphoryl}-alpha-D-ribofuranosyl)-D-ribitol + H2O  (cytosol)
   Genes: G-3041

787. _RXN_2883_Meus
   1-{4-[(6S,6aR,7R)-3-amino-6,7-dimethyl-1-oxo-1,2,5,6,6a,7-hexahydroimidazo[1,5-f]pteridin-8(9H)-yl]phenyl}-1-deoxy-5-O-(5-O-{[(1S)-1,3-dicarboxypropoxy](hydroxy)phosphoryl}-alpha-D-ribofuranosyl)-D-ribitol + NAD+ <-> 1-{4-[(6S,6aR,7R)-3-amino-6,7-dimethyl-1-oxo-1,2,5,6,6a,7-hexahydro-8H-imidazo[1,5-f]pteridin-10-ium-8-yl]phenyl}-1-deoxy-5-O-(5-O-{[(1S)-1,3-dicarboxypropoxy](hydroxy)phosphoryl}-alpha-D-ribofuranosyl)-D-ribitol + NADH  (cytosol)
   Genes: G-3001 or G-3082 or G-3105

788. _RXN_11103_Meus
   ATP + L-Glutamate + 5,6,7,8-tetrahydromethanopterin -> PROTON cy + Tetrahydrosarcinapterin + ADP + Phosphate  (cytosol)
   Genes: G-11705

789. _RXN_15264_Meus
   (S)-S-adenosyl-L-methionine + 3-[(1-carboxylatovinyl)oxy]benzoate + H2O <-> 3-{3-[(2R,3S,4R,5R)-5-(6-amino-9H-purin-9-yl)-3,4-dihydroxytetrahydrofuran-2-yl]propanoyl}benzoic acid + L-Methionine + Bicarbonate + PROTON cy  (cytosol)
   Genes: G-17947

790. _RXN_14910_Meus
   3-{3-[(2R,3S,4R,5R)-5-(6-amino-9H-purin-9-yl)-3,4-dihydroxytetrahydrofuran-2-yl]propanoyl}benzoic acid + H2O + PROTON cy -> Futalosine + Ammonia  (cytosol)
   Genes: G-17733

791. _RXN_9780_Meus
   Futalosine + H2O -> De-hypoxanthine futalosine + Hypoxanthine  (cytosol)
   Genes: G-10895

792. _RXN_7682_Meus
   Hypoxanthine + NAD+ + H2O -> Xanthine + NADH + PROTON cy  (cytosol)
   Genes: AT4G34890 or G-11600 or HS08270 or G7487 or G7486 or G7485

793. _RXN_10623_Meus
   PROTON cy + All-trans-Octaprenyl diphosphate + 1,4-dihydroxy-6-naphthoate -> 2-Demethylmenaquinol 8 + Diphosphate + CO2  (cytosol)

794. _CTPSYN_RXN_Meus
   ATP + UTP + L-Glutamine + H2O <-> 2 PROTON cy + ADP + Phosphate + CTP + L-Glutamate  (cytosol)
   Genes: EG10810 or BSU37150 or HS00585 or HS10382

795. _RXN_12195_Meus
   H2O + CTP -> PROTON cy + Phosphate + CDP  (cytosol)
   Genes: HS06064 or G-15527

796. _CDPREDUCT_RXN_Meus
   CDP + Reduced thioredoxin -> DCDP + Oxidized thioredoxin + H2O  (cytosol)
   Genes: G-12120 or G-12124 or G-12125 or HS10398 or HS09541 or AT3G23580 or AT2G21790 or YER070W or YGR180C or YJL026W or EG10661 or EG10660

797. _1848_RXN_Meus
   3'-Phosphoadenylyl sulfate + Reduced thioredoxin <-> Adenosine 3',5'-bisphosphate + Oxidized thioredoxin + 2 PROTON cy + Sulfite  (cytosol)
   Genes: YPR167C or EG10189

798. _325_BISPHOSPHATE_NUCLEOTIDASE_RXN_Meus
   Adenosine 3',5'-bisphosphate + H2O -> Phosphate + AMP  (cytosol)
   Genes: EG10043

799. _THIOREDOXIN_REDUCT_NADPH_RXN_Meus
   Oxidized thioredoxin + NADPH + PROTON cy -> Reduced thioredoxin + NADP+  (cytosol)
   Genes: G-195 or G-11627 or EG11032

800. _UDPREDUCT_RXN_Meus
   UDP + Reduced thioredoxin -> DUDP + Oxidized thioredoxin + H2O  (cytosol)
   Genes: HS10398 or HS09541 or AT3G23580 or AT2G21790 or YER070W or YGR180C or YJL026W or EG10661 or EG10660

801. _ADPREDUCT_RXN_Meus
   ADP + Reduced thioredoxin -> DADP + Oxidized thioredoxin + H2O  (cytosol)
   Genes: HS10398 or HS09541 or AT3G23580 or AT2G21790 or YER070W or YGR180C or YJL026W or EG10661 or EG10660

802. _RXN0_747_Meus
   ADP + Reduced-NrdH-Proteins <-> DADP + Oxidized-NrdH-Proteins + H2O  (cytosol)
   Genes: G-10550 or G-10551 or EG12381 or EG20257

803. _RXN0_748_Meus
   GDP + Reduced-NrdH-Proteins <-> DGDP + Oxidized-NrdH-Proteins + H2O  (cytosol)
   Genes: G-10550 or G-10551 or EG12381 or EG20257

804. _GDPREDUCT_RXN_Meus
   GDP + Reduced thioredoxin -> DGDP + Oxidized thioredoxin + H2O  (cytosol)
   Genes: HS10398 or HS09541 or AT3G23580 or AT2G21790 or YER070W or YGR180C or YJL026W or EG10661 or EG10660

805. _URIDINEKIN_RXN_Meus
   Uridine + ATP <-> PROTON cy + UMP + ADP  (cytosol)
   Genes: AT5G40870 or HS05429 or HS07003 or YNR012W or EG11701

806. _CYTIDEAM2_RXN_Meus
   PROTON cy + H2O + Cytidine -> Uridine + Ammonia  (cytosol)
   Genes: AT2G19570 or HS08334 or YLR245C or BSU25300 or EG10137

807. _URIDINE_NUCLEOSIDASE_RXN_Meus
   Uridine + H2O -> D-Ribose + Uracil  (cytosol)
   Genes: AT2G36310 or YDR400W or EG11082 or EG12030 or G6358

808. _RIBOKIN_RXN_Meus
   ATP + D-Ribose <-> D-Ribose 5-phosphate + ADP + PROTON cy  (cytosol)
   Genes: AT1G17160 or EG10818

809. _PHOSPHORIBOKINASE_RXN_Meus
   D-Ribose 5-phosphate + ATP <-> ADP + 1,5-di-O-phosphonato-alpha-D-ribofuranose + PROTON cy  (cytosol)

810. _RXN_15217_Meus
   PROTON cy + 2-GDP-(2S,3S,6R)-3-hydroxy-5-amino-6-methyl-3,6-dihydro-2H-pyran <-> 2-GDP-(2S,3S,6R)-3-hydroxy-5-imino-6-methyloxane  (cytosol)

811. _RXN_15218_Meus
   2-GDP-(2S,3S,6R)-3-hydroxy-5-imino-6-methyloxane + H2O <-> ACAXSHCRYZSKNE-FFJBUIDMSA-L + Ammonia  (cytosol)

812. _RXN_8955_Meus
   ACAXSHCRYZSKNE-FFJBUIDMSA-L + NADH + PROTON cy <-> GDP-beta-L-colitose + NAD+  (cytosol)
   Genes: G-10353

813. _FCLREDUCT_RXN_Meus
   GDP-4-dehydro-beta-L-fucose + NADPH + PROTON cy <-> GDP-beta-L-fucose + NADP+  (cytosol)
   Genes: AT1G73250 or EG11788

814. _RXN_13585_Meus
   (2S,3S,4R,5R,6R)-5-acetamido-6-({[({[(2R,3S,4R,5R)-5-(2,4-dioxo-3,4-dihydropyrimidin-1(2H)-yl)-3,4-dihydroxytetrahydrofuran-2-yl]methoxy}phosphinato)oxy]phosphinato}oxy)-3,4-dihydroxytetrahydro-2H-pyran-2-carboxylate + NAD+ <-> FQYJGWJSECSVLP-AZKAKUJRSA-K + NADH + PROTON cy  (cytosol)
   Genes: G-15293

815. _RXN_13596_Meus
   FQYJGWJSECSVLP-AZKAKUJRSA-K + L-Glutamate -> (2S,3S,4R,5R,6R)-5-(acetylamino)-4-ammonio-6-({[({[(2R,3S,4R,5R)-5-(2,4-dioxo-3,4-dihydropyrimidin-1(2H)-yl)-3,4-dihydroxytetrahydrofuran-2-yl]methoxy}phosphinato)oxy]phosphinato}oxy)-3-hydroxytetrahydro-2H-pyran-2-carboxylate + 2-Oxoglutarate  (cytosol)
   Genes: G-15294

816. _RXN_13589_Meus
   (2S,3S,4R,5R,6R)-5-(acetylamino)-4-ammonio-6-({[({[(2R,3S,4R,5R)-5-(2,4-dioxo-3,4-dihydropyrimidin-1(2H)-yl)-3,4-dihydroxytetrahydrofuran-2-yl]methoxy}phosphinato)oxy]phosphinato}oxy)-3-hydroxytetrahydro-2H-pyran-2-carboxylate + Acetyl-CoA <-> GZLIMKLKXDFTJR-LTMKHLKMSA-N + CoA + PROTON cy  (cytosol)
   Genes: G-15295

817. _51323_RXN_Meus
   GZLIMKLKXDFTJR-LTMKHLKMSA-N <-> GZLIMKLKXDFTJR-ZVWGYSLJSA-N  (cytosol)
   Genes: G-15296

818. _RXN_14769_Meus
   UDP-2-acetamido-2,6-dideoxy-alpha-D-xylo-hex-4-ulose + NADH + PROTON cy <-> CPD-15648 + NAD+  (cytosol)
   Genes: G-17661

819. _RXN_14767_Meus
   UDP-2-acetamido-2,6-dideoxy-alpha-D-xylo-hex-4-ulose + NADH + PROTON cy <-> CPD-15647 + NAD+  (cytosol)
   Genes: G-17660 or G-27203

820. _RXN_14763_Meus
   UDP-2-acetamido-2,6-dideoxy-beta-L-lyxo-hex-4-ulose + NADH + PROTON cy <-> CPD-15645 + NAD+  (cytosol)
   Genes: G-17663

821. _RXN_14764_Meus
   CPD-15645 <-> CPD-15646  (cytosol)
   Genes: G-17662

822. _RXN_14760_Meus
   UDP-2-acetamido-2,6-dideoxy-beta-L-lyxo-hex-4-ulose + NADH + PROTON cy <-> INJACODUUNZJCO-GOGQOHCTSA-L + NAD+  (cytosol)
   Genes: G-17656

823. _RXN_14761_Meus
   INJACODUUNZJCO-GOGQOHCTSA-L <-> INJACODUUNZJCO-NAGKVERXSA-L  (cytosol)
   Genes: G-17657

824. _GLUC1PURIDYLTRANS_RXN_Meus
   1-O-phosphono-alpha-D-glucopyranose + UTP + PROTON cy <-> UDPglucose + Diphosphate  (cytosol)
   Genes: G-146 or AT3G03250 or BSU35670 or G-8664 or HS10006 or MGI:2183447 or AT5G52560 or YKL035W or G-12068 or AT2G35020 or G-43855 or G-44003 or G-44701 or EG11319

825. _UDPGLUCEPIM_RXN_Meus
   HSCJRCZFDFQWRP-ABVWGUQPSA-L <-> UDPglucose  (cytosol)
   Genes: G-4662 or AT1G12780 or BSU38860 or HS04117 or G-43852 or G-43853 or G185E-7913 or EG10362

826. _GALACTURIDYLYLTRANS_RXN_Meus
   UDPglucose + Alpha-D-Galactose 1-phosphate <-> HSCJRCZFDFQWRP-ABVWGUQPSA-L + 1-O-phosphono-alpha-D-glucopyranose  (cytosol)
   Genes: G-12067 or HS06274 or EG10366

827. _GLUCOSE_1_PHOSPHAT_RXN_Meus
   H2O + 1-O-phosphono-alpha-D-glucopyranose -> Phosphate + D-Glucose  (cytosol)
   Genes: EG10033 or EG11850

828. _GLUCOKIN_RXN_Meus
   D-Glucose + ATP -> D-Glucose 6-phosphate + ADP + PROTON cy  (cytosol)
   Genes: G-4481 or G-4581 or HS02935 or YCL040W or G-14845 or G-4621 or HS08136 or HS08399 or HS08548 or G-9868 or AT2G19860 or AT4G29130 or EG12957

829. _GLU6PDEHYDROG_RXN_Meus
   D-Glucose 6-phosphate + NADP+ -> 6-phospho-D-glucono-1,5-lactone + NADPH + PROTON cy  (cytosol)
   Genes: G-9944 or YNL241C or HS08467 or G-3206 or EG11221

830. _6PGLUCONOLACT_RXN_Meus
   6-phospho-D-glucono-1,5-lactone + H2O -> PROTON cy + 6-Phospho-D-gluconate  (cytosol)
   Genes: AT5G24400 or HS05370 or HS00614 or G6397

831. _6PGLUCONDEHYDROG_RXN_Meus
   6-Phospho-D-gluconate + NAD+ -> D-Ribulose 5-phosphate + CO2 + NADH  (cytosol)

832. _R10_RXN_Meus
   D-Ribulose 5-phosphate + Formaldehyde -> CPD-26  (cytosol)
   Genes: G-3184 or G-3185 or G-3201 or G-44608

833. _R12_RXN_Meus
   CPD-26 <-> Beta-D-Fructose 6-phosphate  (cytosol)
   Genes: G-3202 or G-3203 or G-44608

834. _SUCROSE_PHOSPHATE_SYNTHASE_RXN_Meus
   UDPglucose + Beta-D-Fructose 6-phosphate -> 6-O-Phosphonosucrose + UDP + PROTON cy  (cytosol)
   Genes: G-17675 or G-17674 or G-17673

835. _LYSDECARBOX_RXN_Meus
   L-Lysine + PROTON cy -> 1,5-Diaminopentane + CO2  (cytosol)
   Genes: G-9554 or SCO2782 or G-11637 or G-11647 or G6094 or EG10131

836. _RXN0_5222_Meus
   Carbamate + 2 PROTON cy -> Ammonia + CO2  (cytosol)
   Genes: G-14985

837. _RXN_2841_Meus
   Mma + 2 Oxidized-Amicyanins + H2O <-> Ammonia + Formaldehyde + 2 PROTON cy + 2 Reduced amicyanin  (cytosol)
   Genes: G-2962 or G-2961 or G-2966 or G-2965 or G-2968 or G-2967 or G-2970 or G-2969

838. _FORMALDEHYDE_DEHYDROGENASE_RXN_Meus
   Formaldehyde + NAD+ + H2O -> Formate + NADH + 2 PROTON cy  (cytosol)
   Genes: G-3161 or G18NG-12413

839. _1212_RXN_Meus
   Formate + NAD+ -> CO2 + NADH  (cytosol)
   Genes: G-3266 or G-3262 or G-3261 or G-14998 or G-55053 or G-55054 or AT5G14780

840. _ADENYLYLSULFKIN_RXN_Meus
   Adenosine 5'-phosphosulfate + ATP <-> PROTON cy + 3'-Phosphoadenylyl sulfate + ADP  (cytosol)
   Genes: YKL001C or AT2G14750 or AT4G39940 or HS07544 or HS06566 or EG10185

841. _SULFATE_ADENYLYLTRANS_RXN_Meus
   PROTON cy + Sulfate + ATP -> Adenosine 5'-phosphosulfate + Diphosphate  (cytosol)
   Genes: YJR010W or AT3G22890 or AT4G14680 or AT5G43780 or AT1G19920 or G-9568 or G-9596 or G-12367 or G-12420 or G-12421 or HS07544 or HS06566 or G-18001 or G-18002 or EG10194 or EG10186

842. _ASNSYNA_RXN_Meus
   ATP + 1-deoxy-1-(N6-lysino)-D-fructose + Ammonia <-> Diphosphate + AMP + L-Asparagine + PROTON cy  (cytosol)
   Genes: EG10092 or EG10091

843. _ASPARAGINE__TRNA_LIGASE_RXN_Meus
   TRNA(Asn) + L-Asparagine + ATP <-> L-Asparaginyl-tRNA(Asn) + Diphosphate + AMP  (cytosol)
   Genes: G-10743 or EG10094

844. _UGD_RXN_Meus
   UDPglucose + 2 NAD+ + H2O <-> 2 NADH + 3 PROTON cy + UDP-D-glucuronate  (cytosol)
   Genes: G-8608 or MGI:1306785 or G-17652 or G-44002 or BSU35580 or G7091

845. _RXN_8632_Meus
   Acetol + NADH + PROTON cy <-> (S)-Propane-1,2-diol + NAD+  (cytosol)
   Genes: HS01502 or EG11904

846. _RXN0_4281_Meus
   PROTON cy + Methylglyoxal + NADPH <-> Acetol + NADP+  (cytosol)
   Genes: HS01502 or AT1G54870 or AT3G04000 or AT2G24190 or AT2G37770 or AT2G37760 or EG11648 or G7564 or G7558 or G7565 or G6967

847. _BENZOATE_12_DIOXYGENASE_RXN_Meus
   Benzoate + NADH + PROTON cy + O2 -> Cis-1,2-Dihydroxycyclohexa-3,5-diene-1-carboxylate + NAD+  (cytosol)
   Genes: G-2083 or G-2081 or G-2082 or G-10986 or G-10984 or G-10985

848. _13125_RXN_Meus
   Cis-1,2-Dihydroxycyclohexa-3,5-diene-1-carboxylate + NAD+ -> Catechol + CO2 + NADH  (cytosol)
   Genes: G-2084 or G-10983

849. _CATECHOL_23_DIOXYGENASE_RXN_Meus
   Catechol + O2 -> 2-Hydroxymuconate semialdehyde + PROTON cy  (cytosol)
   Genes: G-2481

850. _RXN_8527_Meus
   2-Hydroxymuconate semialdehyde + H2O + NAD+ -> 2-Hydroxymuconate + NADH + 2 PROTON cy  (cytosol)
   Genes: G-2482 or G-11543

851. _RXN_8529_Meus
   2-Hydroxymuconate <-> (3E)-2-oxohex-3-enedioic acid  (cytosol)
   Genes: G-9772 or G-11544 or G-11245

852. _XYLULOKIN_RXN_Meus
   D-Xylulose + ATP <-> PROTON cy + D-Xylulose 5-phosphate + ADP  (cytosol)
   Genes: G-9444 or G-9446 or G-9448 or G-10036 or G-10081 or EG11075

853. _PYRAMKIN_RXN_Meus
   ATP + Pyridoxamine <-> PROTON cy + ADP + Pyridoxamine 5'-phosphate  (cytosol)
   Genes: G3O-10 or HS08466 or G7259

854. _PHOSPHASERDECARB_RXN_Meus
   Phosphatidylserine + PROTON cy <-> L-1-PHOSPHATIDYL-ETHANOLAMINE + CO2  (cytosol)
   Genes: HS01985 or AT5G57190 or AT4G25970 or AT4G16700 or EG10775

855. _PHOSPHASERSYN_RXN_Meus
   CDP-diacylglycerol(2-) + L-Serine <-> CMP + Phosphatidylserine + PROTON cy  (cytosol)
   Genes: G-9858 or G-11081 or EG10781

856. _R231_RXN_Meus
   PROTON cy + 3spyr -> 2-sulfoacetaldehyde + CO2  (cytosol)
   Genes: G-1626 or G-1625 or G-12226 or G-12227 or G-12233

857. _41181_RXN_Meus
   L-Threonine O-3-phosphate + PROTON cy -> D-1-Aminopropan-2-ol O-phosphate + CO2  (cytosol)
   Genes: G-9854 or G-500 or G-80556

858. _RXN_8626_Meus
   L-Threonine + ATP <-> L-Threonine O-3-phosphate + ADP + PROTON cy  (cytosol)
   Genes: G-80557 or G-80556 or G-10070

859. _SULFITE_REDUCT_RXN_Meus
   3 NADPH + 5 PROTON cy + Sulfite <-> Hydrogen sulfide + 3 NADP+ + 3 H2O  (cytosol)
   Genes: YJR137C or YFR030W or EG10190 or EG10191

860. _ACSERLY_RXN_Meus
   O-Acetyl-L-serine + Hydrogen sulfide -> L-Cysteine + Acetate + PROTON cy  (cytosol)
   Genes: AT4G14880 or AT2G43750 or AT3G59760 or G-16008 or G-58359 or EG10193 or EG10192

861. _CYSTEINE__TRNA_LIGASE_RXN_Meus
   TRNA(Cys) + L-Cysteine + ATP <-> L-Cysteinyl-tRNA(Cys) + Diphosphate + AMP  (cytosol)
   Genes: EG10196

862. _GLUTCYSLIG_RXN_Meus
   L-Glutamate + L-Cysteine + ATP <-> Gamma-L-Glutamyl-L-cysteine + ADP + Phosphate + PROTON cy  (cytosol)
   Genes: G-7664 or G-7663 or HS00434 or HS00071 or AT4G23100 or G-14594 or G-15982 or G-63034 or EG10418

863. _GLUTATHIONE_SYN_RXN_Meus
   Glycine + Gamma-L-Glutamyl-L-cysteine + ATP <-> Reduced glutathione + ADP + Phosphate + PROTON cy  (cytosol)
   Genes: HS02174 or G-7662 or AT5G27380 or G-63035 or EG10419

864. _RXN_2961_Meus
   Formaldehyde + Reduced glutathione <-> Hydroxymethylglutathione  (cytosol)
   Genes: G-3142

865. _RXN_2962_Meus
   Hydroxymethylglutathione + NAD+ -> S-Formylglutathione + NADH + PROTON cy  (cytosol)
   Genes: G-3141 or G-3121 or YDL168W or HS10601 or EG50010

866. _S_FORMYLGLUTATHIONE_HYDROLASE_RXN_Meus
   S-Formylglutathione + H2O -> PROTON cy + Formate + Reduced glutathione  (cytosol)
   Genes: G-3143 or EG12026 or G6208

867. _GLYOXI_RXN_Meus
   Methylglyoxal + Reduced glutathione -> (R)-S-Lactoylglutathione  (cytosol)
   Genes: YML004C or G-9881 or G6891

868. _GLYOXII_RXN_Meus
   (R)-S-Lactoylglutathione + H2O -> PROTON cy + Reduced glutathione + D-Lactate  (cytosol)
   Genes: YDR272W or EG12026 or G6475 or G6099

869. _NAD_KIN_RXN_Meus
   NAD+ + ATP <-> PROTON cy + NADP+ + ADP  (cytosol)
   Genes: AT3G21070 or AT1G21640 or G3O-31684 or G3O-30162 or G3O-34081 or HS00233 or EG12192

870. _2771_RXN_Meus
   PROTON cy + NMN + ATP <-> NAD+ + Diphosphate  (cytosol)
   Genes: G-6301 or G-6302 or G-9458 or YLR328W or YGR010W or HS10701 or HS08173 or HS08953 or EG11335

871. _RXN_15741_Meus
   (1S)-1,4-anhydro-1-(4-hydroxyphenyl)-5-O-phosphonato-D-ribitol + 1-deoxy-1-(N6-lysino)-D-fructose + ATP <-> 4-(beta-D-ribofuranosyl)-N-succinylaminobenzene 5'-phosphate + ADP + Phosphate + 2 PROTON cy  (cytosol)
   Genes: G-34505

872. _RXN_15742_Meus
   4-(beta-D-ribofuranosyl)-N-succinylaminobenzene 5'-phosphate <-> (1S)-1-(4-aminophenyl)-1,4-anhydro-5-O-phosphonato-D-ribitol + Fumarate  (cytosol)
   Genes: G-34506

873. _RXN_15734_Meus
   (1S)-1-(4-aminophenyl)-1,4-anhydro-5-O-phosphonato-D-ribitol + CPD-16954 -> CPD-16955 + Diphosphate  (cytosol)
   Genes: G-11141

874. _RXN_15733_Meus
   2-amino-6-[1-hydroxyethyl]-7-methyl-7,8-dihydropterin + ATP <-> CPD-16954 + AMP + PROTON cy  (cytosol)
   Genes: G-15929

875. _RXN_8124_Meus
   4-Hydroxybenzoate + 5-Phospho-alpha-D-ribose 1-diphosphate + PROTON cy <-> (1S)-1,4-anhydro-1-(4-hydroxyphenyl)-5-O-phosphonato-D-ribitol + CO2 + Diphosphate  (cytosol)
   Genes: G-11117

876. _THREOSPON_RXN_Meus
   L-2-Amino-3-oxobutanoate + PROTON cy -> Aminoacetone + CO2  (cytosol)

877. _AMACETOXID_RXN_Meus
   Aminoacetone + H2O + O2 -> Methylglyoxal + Ammonia + Hydrogen peroxide  (cytosol)
   Genes: EG13139

878. _THREODEHYD_RXN_Meus
   L-Threonine + NAD+ <-> L-2-Amino-3-oxobutanoate + NADH + PROTON cy  (cytosol)
   Genes: EG12293 or EG10993

879. _RXN_21317_Meus
   ATP + 5'-deoxyribose <-> ADP + 5-Deoxy-alpha-D-ribose-1-phosphate + PROTON cy  (cytosol)
   Genes: G-80671

880. _RXN_21315_Meus
   5-Deoxy-alpha-D-ribose-1-phosphate <-> 5-deoxyribulose 1-phosphate  (cytosol)
   Genes: G-80670 or G-15512

881. _FLAVONADPREDUCT_RXN_Meus
   NADP+ + Flavodoxin (reduced) - obsolete <-> Flavodoxin (oxidized) - obsolete + NADPH + PROTON cy  (cytosol)
   Genes: SYNPCC7942_0978 or EG10628

882. _SORBDEG_PWY_Meus
   D-Sorbitol 6-phosphate + NAD+ <-> Beta-D-Fructose 6-phosphate + NADH + PROTON cy  (cytosol)
   Genes: G-134 or G-9972 or EG10971

883. _RXN_8506_Meus
   NAD+ + FADH2 <-> FAD + NADH + 2 PROTON cy  (cytosol)
   Genes: G-11234 or G-11526 or G-80420 or G-80421 or G-80422 or EG10334

884. _RXN0_5224_Meus
   Bicarbonate + PROTON cy <-> CO2 + H2O  (cytosol)
   Genes: G-11111 or AT3G01500 or G-43870 or G-43871 or HS05785 or TX72_RS11470 or TX72_RS09430 or TX72_RS01030 or TX72_RS11455 or TX72_RS11460 or TX72_RS11590 or TX72_RS11465 or TX72_RS01040 or TX72_RS01035 or TX72_RS07640 or TX72_RS11390 or TX72_RS10380 or TX72_RS11185 or TX72_RS08620 or TX72_RS08625 or TX72_RS08615 or EG10176 or EG12319

885. _UREIDOGLYCOLATE_HYDROLASE_RXN_Meus
   2 PROTON cy + H2O + (-)-Ureidoglycolate -> 2 Ammonia + CO2 + Glyoxylate  (cytosol)
   Genes: AT5G43600

886. _RXN_12588_Meus
   Unsulfurated-Sulfur-Acceptors + L-Cysteine -> L-Alanine + S-sulfanyl-[sulfur acceptor]  (cytosol)
   Genes: G6906 or G3O-29283 or BSU29590 or HS01304 or G7325

887. _PMPOXI_RXN_Meus
   O2 + H2O + Pyridoxamine 5'-phosphate -> Ammonia + Hydrogen peroxide + Pyridoxal 5'-phosphate  (cytosol)
   Genes: G-15540 or YBR035C or HS03105 or EG11487

888. _PHOSPHOKETOLASE_RXN_Meus
   Phosphate + D-Xylulose 5-phosphate -> H2O + Glyceraldehyde 3-phosphate + Acetyl phosphate  (cytosol)
   Genes: G-9941 or G-9717 or G-9716

889. _3719_RXN_Meus
   2-Hydroxymuconate semialdehyde + H2O -> (2Z)-2-hydroxypenta-2,4-dienoic acid + Formate + PROTON cy  (cytosol)
   Genes: G-9776

890. _UDP_GLUCURONATE_4_EPIMERASE_RXN_Meus
   UDP-D-glucuronate <-> UDPgalacturonate  (cytosol)
   Genes: AT2G45310 or G-17651

891. _SUCROSE_PHOSPHATASE_RXN_Meus
   6-O-Phosphonosucrose + H2O -> Sucrose + Phosphate  (cytosol)
   Genes: G-17676 or G-17673

892. _SUCROSE_PHOSPHORYLASE_RXN_Meus
   Sucrose + Phosphate -> Beta-D-fructose + 1-O-phosphono-alpha-D-glucopyranose  (cytosol)
   Genes: G-9706 or G-9707

893. _FRUCTOKINASE_RXN_Meus
   Beta-D-fructose + ATP -> PROTON cy + Beta-D-Fructose 6-phosphate + ADP  (cytosol)
   Genes: G-9681 or G-9695 or G-9704 or AT4G29130 or G-9868 or G-9932 or EG11288

894. _32148_RXN_Meus
   Sucrose + H2O -> Beta-D-fructose + D-Glucose  (cytosol)
   Genes: G-43901 or AT4G09510 or HS01688

895. _BM_Carbohydrates_Meus
   2e-06 GDP-D-mannose + 0.000448 Glycogen + 2.6e-05 Sucrose -> Carbohydrates  (cytosol)

896. _DIOHBUTANONEPSYN_RXN_Meus
   D-Ribulose 5-phosphate -> PROTON cy + Formate + 3,4-dihydroxy-2-butanone 4-phosphate  (cytosol)
   Genes: G-11172 or G-11178 or AT5G64300 or EG10465

897. _RXN_3341_Meus
   6-Phospho-D-gluconate + NAD+ -> D-Ribulose 5-phosphate + CO2 + NADH  (cytosol)
   Genes: G-3221 or G-9942

898. _PGLUCONDEHYDRAT_RXN_Meus
   6-Phospho-D-gluconate -> 2-Dehydro-3-deoxy-D-gluconate 6-phosphate + H2O  (cytosol)
   Genes: EG10257

899. _RXN_9952_Meus
   6-Phospho-D-gluconate + NADP+ -> D-Ribulose 5-phosphate + CO2 + NADPH  (cytosol)
   Genes: G-5301 or HS06949 or EG10411

900. _URACIL_PRIBOSYLTRANS_RXN_Meus
   5-Phospho-alpha-D-ribose 1-diphosphate + Uracil -> Diphosphate + UMP  (cytosol)
   Genes: YHR128W or AT3G53900 or EG11332

901. _RXN_12002_Meus
   ATP + UMP <-> ADP + UDP  (cytosol)
   Genes: HS08663 or AT5G26667 or YKL024C or EG11539

902. _CDPKIN_RXN_Meus
   CDP + ATP -> CTP + ADP  (cytosol)
   Genes: HS04463 or HS00300 or AT4G09320 or YKL067W or EG10650 or EG10032

903. _BM_RNA_Meus
   4.13333e-05 ATP + 6.75257e-05 UTP + 6.78765e-05 CTP + 8.75243e-05 GTP -> RNA  (cytosol)

904. _RXN_11832_Meus
   ATP + CMP <-> ADP + CDP  (cytosol)
   Genes: G-180 or HS08663 or AT5G26667 or YKL024C or EG11265

905. _GLUTAMINESYN_RXN_Meus
   Ammonia + L-Glutamate + ATP -> PROTON cy + L-Glutamine + ADP + Phosphate  (cytosol)
   Genes: AT5G37600 or AT1G66200 or AT3G17820 or AT5G16570 or AT5G35630 or YPR035W or HS06066 or G-10006 or G-10248 or SYNPCC7942_2156 or SYNPCC7942_2296 or SYNPCC7942_0169 or G-14574 or EG10383

906. _CARBPSYN_RXN_Meus
   2 ATP + L-Glutamine + Bicarbonate + H2O -> 2 ADP + Carbamoyl phosphate + L-Glutamate + 2 PROTON cy + Phosphate  (cytosol)
   Genes: EG10135 or EG10134 or YOR303W or YJR109C or YJL130C or BSU15510 or BSU15520 or HS01483 or G-297 or G-296

907. _RXN_14196_Meus
   Carbamoyl phosphate + ADP <-> Carbamate + ATP  (cytosol)
   Genes: G-44130 or G-150

908. _PABASYN_RXN_Meus
   Chorismate + L-Glutamine <-> 4-amino-4-deoxychorismate + L-Glutamate  (cytosol)
   Genes: G-58846 or G-12101 or AT2G28880 or G-12529 or EG10682 or EG10683

909. _ADCLY_RXN_Meus
   4-amino-4-deoxychorismate -> PROTON cy + 4-Aminobenzoate + Pyruvate  (cytosol)
   Genes: G-6741 or AT5G57850 or G-27137 or G-27138 or EG11493

910. _VALINE_PYRUVATE_AMINOTRANSFER_RXN_Meus
   Pyruvate + L-Valine -> L-Alanine + 3-Methyl-2-oxobutanoate  (cytosol)
   Genes: EG10107

911. _RXN_8954_Meus
   GDP-4-dehydro-6-deoxy-D-mannose + L-Glutamate -> 2-GDP-(2S,3S,6R)-3-hydroxy-5-amino-6-methyl-3,6-dihydro-2H-pyran + 2-Oxoglutarate + H2O + PROTON cy  (cytosol)
   Genes: G-10352

912. _PRPPAMIDOTRANS_RXN_Meus
   5-Phospho-alpha-D-ribose 1-diphosphate + L-Glutamine + H2O -> 5-Phospho-beta-D-ribosylamine + Diphosphate + L-Glutamate  (cytosol)
   Genes: YMR300C or HS05157 or EG10794